Metabolic pathways - Pseudoxanthomonas suwonensis 11-1 (part 1 of 7)
KEGG pathway psu01100
Organism: Pseudoxanthomonas suwonensis 11-1 (Prokaryotes > Bacteria > other Gammaproteobacteria > Pseudoxanthomonas)
Derived from the reference map by orthology, which does not show that the pathway is active here.
Class: Pathway map

[Fatty acid biosynthesis, elongation (module M00083, complete in this genome)]
1) Acetyl-[acyl-carrier protein] + Malonyl-[acyl-carrier protein] <=> Acetoacetyl-[acp]. Acetyl-[acyl-carrier protein] + Malonyl-[acyl-carrier protein] <=> Acetoacetyl-[acp] + CO2 + Acyl-carrier protein (R04355, EC 2.3.1.179, 2.3.1.41). Catalysed by 3-oxoacyl-[acyl-carrier-protein] synthase I: Psesu_2479, Psesu_2784; 3-oxoacyl-[acyl-carrier-protein] synthase II: Psesu_2001.
2) Acetoacetyl-[acp] <=> (3R)-3-Hydroxybutanoyl-[acyl-carrier protein]. (3R)-3-Hydroxybutanoyl-[acyl-carrier protein] + NADP+ <=> Acetoacetyl-[acp] + NADPH + H+ (R04533, EC 1.1.1.100). Catalysed by 3-oxoacyl-[acyl-carrier protein] reductase: Psesu_1574, Psesu_2003, Psesu_2788.
3) (3R)-3-Hydroxybutanoyl-[acyl-carrier protein] <=> But-2-enoyl-[acyl-carrier protein]. (3R)-3-Hydroxybutanoyl-[acyl-carrier protein] <=> But-2-enoyl-[acyl-carrier protein] + H2O (R04428, EC 4.2.1.59). Catalysed by 3-hydroxyacyl-[acyl-carrier protein] dehydratase / trans-2-decenoyl-[acyl-carrier protein] isomerase: Psesu_2478; 3-hydroxyacyl-[acyl-carrier-protein] dehydratase: Psesu_0789.
4) But-2-enoyl-[acyl-carrier protein] <=> Butyryl-[acp]. Butyryl-[acp] + NAD+ <=> But-2-enoyl-[acyl-carrier protein] + NADH + H+ (R04429, EC 1.3.1.9). Catalysed by enoyl-[acyl-carrier protein] reductase / trans-2-enoyl-CoA reductase (NAD+): Psesu_2682.
5) Butyryl-[acp] + Malonyl-[acyl-carrier protein] <=> 3-Oxohexanoyl-[acp]. Butyryl-[acp] + Malonyl-[acyl-carrier protein] <=> 3-Oxohexanoyl-[acp] + CO2 + Acyl-carrier protein (R04952, EC 2.3.1.179, 2.3.1.41). Catalysed by 3-oxoacyl-[acyl-carrier-protein] synthase I: Psesu_2479, Psesu_2784; 3-oxoacyl-[acyl-carrier-protein] synthase II: Psesu_2001.
6) 3-Oxohexanoyl-[acp] <=> (3R)-3-Hydroxyhexanoyl-[acyl-carrier protein]. (3R)-3-Hydroxyhexanoyl-[acyl-carrier protein] + NADP+ <=> 3-Oxohexanoyl-[acp] + NADPH + H+ (R04953, EC 1.1.1.100). Catalysed by 3-oxoacyl-[acyl-carrier protein] reductase: Psesu_1574, Psesu_2003, Psesu_2788.
7) (3R)-3-Hydroxyhexanoyl-[acyl-carrier protein] <=> trans-Hex-2-enoyl-[acp]. (3R)-3-Hydroxyhexanoyl-[acyl-carrier protein] <=> trans-Hex-2-enoyl-[acp] + H2O (R04954, EC 4.2.1.59). Catalysed by 3-hydroxyacyl-[acyl-carrier protein] dehydratase / trans-2-decenoyl-[acyl-carrier protein] isomerase: Psesu_2478; 3-hydroxyacyl-[acyl-carrier-protein] dehydratase: Psesu_0789.
8) trans-Hex-2-enoyl-[acp] <=> Hexanoyl-[acp]. Hexanoyl-[acp] + NAD+ <=> trans-Hex-2-enoyl-[acp] + NADH + H+ (R04955, EC 1.3.1.9). Catalysed by enoyl-[acyl-carrier protein] reductase / trans-2-enoyl-CoA reductase (NAD+): Psesu_2682.
9) Hexanoyl-[acp] + Malonyl-[acyl-carrier protein] <=> 3-Oxooctanoyl-[acp]. Hexanoyl-[acp] + Malonyl-[acyl-carrier protein] <=> 3-Oxooctanoyl-[acp] + CO2 + Acyl-carrier protein (R04957, EC 2.3.1.179, 2.3.1.41). Catalysed by 3-oxoacyl-[acyl-carrier-protein] synthase I: Psesu_2479, Psesu_2784; 3-oxoacyl-[acyl-carrier-protein] synthase II: Psesu_2001.
10) 3-Oxooctanoyl-[acp] <=> (3R)-3-Hydroxyoctanoyl-[acyl-carrier protein]. (3R)-3-Hydroxyoctanoyl-[acyl-carrier protein] + NADP+ <=> 3-Oxooctanoyl-[acp] + NADPH + H+ (R04536, EC 1.1.1.100). Catalysed by 3-oxoacyl-[acyl-carrier protein] reductase: Psesu_1574, Psesu_2003, Psesu_2788.
11) (3R)-3-Hydroxyoctanoyl-[acyl-carrier protein] <=> trans-Oct-2-enoyl-[acp]. (3R)-3-Hydroxyoctanoyl-[acyl-carrier protein] <=> trans-Oct-2-enoyl-[acp] + H2O (R04537, EC 4.2.1.59). Catalysed by 3-hydroxyacyl-[acyl-carrier protein] dehydratase / trans-2-decenoyl-[acyl-carrier protein] isomerase: Psesu_2478; 3-hydroxyacyl-[acyl-carrier-protein] dehydratase: Psesu_0789.
12) trans-Oct-2-enoyl-[acp] <=> Octanoyl-[acp]. Octanoyl-[acp] + NAD+ <=> trans-Oct-2-enoyl-[acp] + NADH + H+ (R04958, EC 1.3.1.9). Catalysed by enoyl-[acyl-carrier protein] reductase / trans-2-enoyl-CoA reductase (NAD+): Psesu_2682.
13) Octanoyl-[acp] + Malonyl-[acyl-carrier protein] <=> 3-Oxodecanoyl-[acp]. Octanoyl-[acp] + Malonyl-[acyl-carrier protein] <=> 3-Oxodecanoyl-[acp] + CO2 + Acyl-carrier protein (R04960, EC 2.3.1.179, 2.3.1.41). Catalysed by 3-oxoacyl-[acyl-carrier-protein] synthase I: Psesu_2479, Psesu_2784; 3-oxoacyl-[acyl-carrier-protein] synthase II: Psesu_2001.
14) 3-Oxodecanoyl-[acp] <=> (3R)-3-Hydroxydecanoyl-[acyl-carrier protein]. (3R)-3-Hydroxydecanoyl-[acyl-carrier protein] + NADP+ <=> 3-Oxodecanoyl-[acp] + NADPH (R04534, EC 1.1.1.100). Catalysed by 3-oxoacyl-[acyl-carrier protein] reductase: Psesu_1574, Psesu_2003, Psesu_2788.
15) (3R)-3-Hydroxydecanoyl-[acyl-carrier protein] <=> trans-Dec-2-enoyl-[acp]. (3R)-3-Hydroxydecanoyl-[acyl-carrier protein] <=> trans-Dec-2-enoyl-[acp] + H2O (R04535, EC 4.2.1.59). Catalysed by 3-hydroxyacyl-[acyl-carrier protein] dehydratase / trans-2-decenoyl-[acyl-carrier protein] isomerase: Psesu_2478; 3-hydroxyacyl-[acyl-carrier-protein] dehydratase: Psesu_0789.
16) trans-Dec-2-enoyl-[acp] <=> Decanoyl-[acp]. Decanoyl-[acp] + NAD+ <=> trans-Dec-2-enoyl-[acp] + NADH + H+ (R04961, EC 1.3.1.9). Catalysed by enoyl-[acyl-carrier protein] reductase / trans-2-enoyl-CoA reductase (NAD+): Psesu_2682.
17) Decanoyl-[acp] + Malonyl-[acyl-carrier protein] <=> 3-Oxododecanoyl-[acp]. Decanoyl-[acp] + Malonyl-[acyl-carrier protein] <=> 3-Oxododecanoyl-[acp] + CO2 + Acyl-carrier protein (R04963, EC 2.3.1.179, 2.3.1.41). Catalysed by 3-oxoacyl-[acyl-carrier-protein] synthase I: Psesu_2479, Psesu_2784; 3-oxoacyl-[acyl-carrier-protein] synthase II: Psesu_2001.
18) 3-Oxododecanoyl-[acp] <=> (3R)-3-Hydroxydodecanoyl-[acyl-carrier protein]. (3R)-3-Hydroxydodecanoyl-[acyl-carrier protein] + NADP+ <=> 3-Oxododecanoyl-[acp] + NADPH + H+ (R04964, EC 1.1.1.100). Catalysed by 3-oxoacyl-[acyl-carrier protein] reductase: Psesu_1574, Psesu_2003, Psesu_2788.
19) (3R)-3-Hydroxydodecanoyl-[acyl-carrier protein] <=> trans-Dodec-2-enoyl-[acp]. (3R)-3-Hydroxydodecanoyl-[acyl-carrier protein] <=> trans-Dodec-2-enoyl-[acp] + H2O (R04965, EC 4.2.1.59). Catalysed by 3-hydroxyacyl-[acyl-carrier protein] dehydratase / trans-2-decenoyl-[acyl-carrier protein] isomerase: Psesu_2478; 3-hydroxyacyl-[acyl-carrier-protein] dehydratase: Psesu_0789.
20) trans-Dodec-2-enoyl-[acp] <=> Dodecanoyl-[acyl-carrier protein]. Dodecanoyl-[acyl-carrier protein] + NAD+ <=> trans-Dodec-2-enoyl-[acp] + NADH + H+ (R04724, EC 1.3.1.9). Catalysed by enoyl-[acyl-carrier protein] reductase / trans-2-enoyl-CoA reductase (NAD+): Psesu_2682.
21) Dodecanoyl-[acyl-carrier protein] + Malonyl-[acyl-carrier protein] <=> 3-Oxotetradecanoyl-[acp]. Dodecanoyl-[acyl-carrier protein] + Malonyl-[acyl-carrier protein] <=> 3-Oxotetradecanoyl-[acp] + CO2 + Acyl-carrier protein (R04726, EC 2.3.1.179, 2.3.1.41). Catalysed by 3-oxoacyl-[acyl-carrier-protein] synthase I: Psesu_2479, Psesu_2784; 3-oxoacyl-[acyl-carrier-protein] synthase II: Psesu_2001.
22) 3-Oxotetradecanoyl-[acp] <=> (3R)-3-Hydroxytetradecanoyl-[acyl-carrier protein]. (3R)-3-Hydroxytetradecanoyl-[acyl-carrier protein] + NADP+ <=> 3-Oxotetradecanoyl-[acp] + NADPH + H+ (R04566, EC 1.1.1.100). Catalysed by 3-oxoacyl-[acyl-carrier protein] reductase: Psesu_1574, Psesu_2003, Psesu_2788.
23) (3R)-3-Hydroxytetradecanoyl-[acyl-carrier protein] <=> trans-Tetradec-2-enoyl-[acp]. (3R)-3-Hydroxytetradecanoyl-[acyl-carrier protein] <=> trans-Tetradec-2-enoyl-[acp] + H2O (R04568, EC 4.2.1.59). Catalysed by 3-hydroxyacyl-[acyl-carrier protein] dehydratase / trans-2-decenoyl-[acyl-carrier protein] isomerase: Psesu_2478; 3-hydroxyacyl-[acyl-carrier-protein] dehydratase: Psesu_0789.
24) trans-Tetradec-2-enoyl-[acp] <=> Tetradecanoyl-[acp]. Tetradecanoyl-[acp] + NAD+ <=> trans-Tetradec-2-enoyl-[acp] + NADH + H+ (R04966, EC 1.3.1.9). Catalysed by enoyl-[acyl-carrier protein] reductase / trans-2-enoyl-CoA reductase (NAD+): Psesu_2682.
25) Tetradecanoyl-[acp] + Malonyl-[acyl-carrier protein] <=> 3-Oxohexadecanoyl-[acp]. Tetradecanoyl-[acp] + Malonyl-[acyl-carrier protein] <=> 3-Oxohexadecanoyl-[acp] + CO2 + Acyl-carrier protein (R04968, EC 2.3.1.179, 2.3.1.41). Catalysed by 3-oxoacyl-[acyl-carrier-protein] synthase I: Psesu_2479, Psesu_2784; 3-oxoacyl-[acyl-carrier-protein] synthase II: Psesu_2001.
26) 3-Oxohexadecanoyl-[acp] <=> (3R)-3-Hydroxypalmitoyl-[acyl-carrier protein]. (3R)-3-Hydroxypalmitoyl-[acyl-carrier protein] + NADP+ <=> 3-Oxohexadecanoyl-[acp] + NADPH + H+ (R04543, EC 1.1.1.100). Catalysed by 3-oxoacyl-[acyl-carrier protein] reductase: Psesu_1574, Psesu_2003, Psesu_2788.
27) (3R)-3-Hydroxypalmitoyl-[acyl-carrier protein] <=> trans-Hexadec-2-enoyl-[acp]. (3R)-3-Hydroxypalmitoyl-[acyl-carrier protein] <=> trans-Hexadec-2-enoyl-[acp] + H2O (R04544, EC 4.2.1.59). Catalysed by 3-hydroxyacyl-[acyl-carrier protein] dehydratase / trans-2-decenoyl-[acyl-carrier protein] isomerase: Psesu_2478; 3-hydroxyacyl-[acyl-carrier-protein] dehydratase: Psesu_0789.
28) trans-Hexadec-2-enoyl-[acp] <=> Hexadecanoyl-[acp]. Hexadecanoyl-[acp] + NAD+ <=> trans-Hexadec-2-enoyl-[acp] + NADH + H+ (R04969, EC 1.3.1.9). Catalysed by enoyl-[acyl-carrier protein] reductase / trans-2-enoyl-CoA reductase (NAD+): Psesu_2682.

[beta-Oxidation (module M00087, complete in this genome)]
1) Palmitoyl-CoA <=> trans-Hexadec-2-enoyl-CoA. Palmitoyl-CoA + FAD <=> trans-Hexadec-2-enoyl-CoA + FADH2 (R01279, EC 1.3.99.-). Catalysed by acyl-CoA dehydrogenase: Psesu_0526.
2) trans-Hexadec-2-enoyl-CoA <=> (S)-3-Hydroxyhexadecanoyl-CoA. (S)-3-Hydroxyhexadecanoyl-CoA <=> trans-Hexadec-2-enoyl-CoA + H2O (R04738, EC 4.2.1.17). Catalysed by 3-hydroxyacyl-CoA dehydrogenase / enoyl-CoA hydratase / 3-hydroxybutyryl-CoA epimerase: Psesu_1994.
3) (S)-3-Hydroxyhexadecanoyl-CoA <=> 3-Oxopalmitoyl-CoA. (S)-3-Hydroxyhexadecanoyl-CoA + NAD+ <=> 3-Oxopalmitoyl-CoA + NADH + H+ (R04737, EC 1.1.1.35). Catalysed by 3-hydroxyacyl-CoA dehydrogenase / enoyl-CoA hydratase / 3-hydroxybutyryl-CoA epimerase: Psesu_1994; 3-hydroxyacyl-CoA dehydrogenase: Psesu_1392.
4) 3-Oxopalmitoyl-CoA <=> Tetradecanoyl-CoA + Acetyl-CoA. Tetradecanoyl-CoA + Acetyl-CoA <=> CoA + 3-Oxopalmitoyl-CoA (R03991, EC 2.3.1.16). Catalysed by acetyl-CoA acyltransferase: Psesu_1391.
5) Tetradecanoyl-CoA <=> trans-Tetradec-2-enoyl-CoA. Tetradecanoyl-CoA + FAD <=> trans-Tetradec-2-enoyl-CoA + FADH2 (R03990, EC 1.3.99.-). Catalysed by acyl-CoA dehydrogenase: Psesu_0526.
6) trans-Tetradec-2-enoyl-CoA <=> (S)-3-Hydroxytetradecanoyl-CoA. (S)-3-Hydroxytetradecanoyl-CoA <=> trans-Tetradec-2-enoyl-CoA + H2O (R04740, EC 4.2.1.17). Catalysed by 3-hydroxyacyl-CoA dehydrogenase / enoyl-CoA hydratase / 3-hydroxybutyryl-CoA epimerase: Psesu_1994.
7) (S)-3-Hydroxytetradecanoyl-CoA <=> 3-Oxotetradecanoyl-CoA. (S)-3-Hydroxytetradecanoyl-CoA + NAD+ <=> 3-Oxotetradecanoyl-CoA + NADH (R04739, EC 1.1.1.35). Catalysed by 3-hydroxyacyl-CoA dehydrogenase / enoyl-CoA hydratase / 3-hydroxybutyryl-CoA epimerase: Psesu_1994; 3-hydroxyacyl-CoA dehydrogenase: Psesu_1392.
8) 3-Oxotetradecanoyl-CoA <=> Lauroyl-CoA + Acetyl-CoA. Lauroyl-CoA + Acetyl-CoA <=> CoA + 3-Oxotetradecanoyl-CoA (R03858, EC 2.3.1.16). Catalysed by acetyl-CoA acyltransferase: Psesu_1391.
9) Lauroyl-CoA <=> 2-trans-Dodecenoyl-CoA. Lauroyl-CoA + FAD <=> 2-trans-Dodecenoyl-CoA + FADH2 (R03857, EC 1.3.99.-). Catalysed by acyl-CoA dehydrogenase: Psesu_0526.
10) 2-trans-Dodecenoyl-CoA <=> (S)-3-Hydroxydodecanoyl-CoA. (S)-3-Hydroxydodecanoyl-CoA <=> 2-trans-Dodecenoyl-CoA + H2O (R04170, EC 4.2.1.17). Catalysed by 3-hydroxyacyl-CoA dehydrogenase / enoyl-CoA hydratase / 3-hydroxybutyryl-CoA epimerase: Psesu_1994.
11) (S)-3-Hydroxydodecanoyl-CoA <=> 3-Oxododecanoyl-CoA. (S)-3-Hydroxydodecanoyl-CoA + NAD+ <=> 3-Oxododecanoyl-CoA + NADH + H+ (R04741, EC 1.1.1.35). Catalysed by 3-hydroxyacyl-CoA dehydrogenase / enoyl-CoA hydratase / 3-hydroxybutyryl-CoA epimerase: Psesu_1994; 3-hydroxyacyl-CoA dehydrogenase: Psesu_1392.
12) 3-Oxododecanoyl-CoA <=> Decanoyl-CoA + Acetyl-CoA. Decanoyl-CoA + Acetyl-CoA <=> CoA + 3-Oxododecanoyl-CoA (R04742, EC 2.3.1.16). Catalysed by acetyl-CoA acyltransferase: Psesu_1391.
13) Decanoyl-CoA <=> trans-Dec-2-enoyl-CoA. Decanoyl-CoA + FAD <=> trans-Dec-2-enoyl-CoA + FADH2 (R04754, EC 1.3.99.-). Catalysed by acyl-CoA dehydrogenase: Psesu_0526.
14) trans-Dec-2-enoyl-CoA <=> (S)-Hydroxydecanoyl-CoA. (S)-Hydroxydecanoyl-CoA <=> trans-Dec-2-enoyl-CoA + H2O (R04744, EC 4.2.1.17). Catalysed by 3-hydroxyacyl-CoA dehydrogenase / enoyl-CoA hydratase / 3-hydroxybutyryl-CoA epimerase: Psesu_1994.
15) (S)-Hydroxydecanoyl-CoA <=> 3-Oxodecanoyl-CoA. (S)-Hydroxydecanoyl-CoA + NAD+ <=> 3-Oxodecanoyl-CoA + NADH + H+ (R04743, EC 1.1.1.35). Catalysed by 3-hydroxyacyl-CoA dehydrogenase: Psesu_1392.
16) 3-Oxodecanoyl-CoA <=> Octanoyl-CoA + Acetyl-CoA. Octanoyl-CoA + Acetyl-CoA <=> CoA + 3-Oxodecanoyl-CoA (R03778, EC 2.3.1.16). Catalysed by acetyl-CoA acyltransferase: Psesu_1391.
17) Octanoyl-CoA <=> trans-Oct-2-enoyl-CoA. Octanoyl-CoA + FAD <=> trans-Oct-2-enoyl-CoA + FADH2 (R03777, EC 1.3.99.-). Catalysed by acyl-CoA dehydrogenase: Psesu_0526.
18) trans-Oct-2-enoyl-CoA <=> (S)-3-Hydroxyoctanoyl-CoA. (S)-3-Hydroxyoctanoyl-CoA <=> trans-Oct-2-enoyl-CoA + H2O (R04746, EC 4.2.1.17). Catalysed by 3-hydroxyacyl-CoA dehydrogenase / enoyl-CoA hydratase / 3-hydroxybutyryl-CoA epimerase: Psesu_1994.
19) (S)-3-Hydroxyoctanoyl-CoA <=> 3-Oxooctanoyl-CoA. (S)-3-Hydroxyoctanoyl-CoA + NAD+ <=> 3-Oxooctanoyl-CoA + NADH + H+ (R04745, EC 1.1.1.35). Catalysed by 3-hydroxyacyl-CoA dehydrogenase / enoyl-CoA hydratase / 3-hydroxybutyryl-CoA epimerase: Psesu_1994; 3-hydroxyacyl-CoA dehydrogenase: Psesu_1392.
20) 3-Oxooctanoyl-CoA <=> Hexanoyl-CoA + Acetyl-CoA. Hexanoyl-CoA + Acetyl-CoA <=> CoA + 3-Oxooctanoyl-CoA (R04747, EC 2.3.1.16). Catalysed by acetyl-CoA acyltransferase: Psesu_1391.
21) Hexanoyl-CoA <=> trans-Hex-2-enoyl-CoA. Hexanoyl-CoA + FAD <=> trans-Hex-2-enoyl-CoA + FADH2 (R04751, EC 1.3.99.-). Catalysed by acyl-CoA dehydrogenase: Psesu_0526.
22) trans-Hex-2-enoyl-CoA <=> (S)-Hydroxyhexanoyl-CoA. (S)-Hydroxyhexanoyl-CoA <=> trans-Hex-2-enoyl-CoA + H2O (R04749, EC 4.2.1.17). Catalysed by 3-hydroxyacyl-CoA dehydrogenase / enoyl-CoA hydratase / 3-hydroxybutyryl-CoA epimerase: Psesu_1994.
23) (S)-Hydroxyhexanoyl-CoA <=> 3-Oxohexanoyl-CoA. (S)-Hydroxyhexanoyl-CoA + NAD+ <=> 3-Oxohexanoyl-CoA + NADH + H+ (R04748, EC 1.1.1.35). Catalysed by 3-hydroxyacyl-CoA dehydrogenase / enoyl-CoA hydratase / 3-hydroxybutyryl-CoA epimerase: Psesu_1994; 3-hydroxyacyl-CoA dehydrogenase: Psesu_1392.
24) 3-Oxohexanoyl-CoA <=> Butanoyl-CoA + Acetyl-CoA. Acetyl-CoA + Butanoyl-CoA <=> CoA + 3-Oxohexanoyl-CoA (R01177, EC 2.3.1.16, 2.3.1.9). Catalysed by acetyl-CoA C-acetyltransferase: Psesu_0097, Psesu_1637; acetyl-CoA acyltransferase: Psesu_1391.
25) Butanoyl-CoA <=> Crotonoyl-CoA. Butanoyl-CoA + FAD <=> FADH2 + Crotonoyl-CoA (R01175, EC 1.3.99.-). Catalysed by acyl-CoA dehydrogenase: Psesu_0526.
26) Crotonoyl-CoA <=> (S)-3-Hydroxybutanoyl-CoA. (S)-3-Hydroxybutanoyl-CoA <=> Crotonoyl-CoA + H2O (R03026, EC 4.2.1.150, 4.2.1.17). Catalysed by short-chain-enoyl-CoA hydratase: Psesu_0959; 3-hydroxyacyl-CoA dehydrogenase / enoyl-CoA hydratase / 3-hydroxybutyryl-CoA epimerase: Psesu_1994.
27) (S)-3-Hydroxybutanoyl-CoA <=> Acetoacetyl-CoA. (S)-3-Hydroxybutanoyl-CoA + NAD+ <=> Acetoacetyl-CoA + NADH + H+ (R01975, EC 1.1.1.35). Catalysed by 3-hydroxyacyl-CoA dehydrogenase / enoyl-CoA hydratase / 3-hydroxybutyryl-CoA epimerase: Psesu_1994; 3-hydroxyacyl-CoA dehydrogenase: Psesu_1392.
28) Acetoacetyl-CoA <=> Acetyl-CoA. 2 Acetyl-CoA <=> CoA + Acetoacetyl-CoA (R00238, EC 2.3.1.16, 2.3.1.9). Catalysed by acetyl-CoA C-acetyltransferase: Psesu_0097, Psesu_1637; acetyl-CoA acyltransferase: Psesu_1391.

[Citrate cycle (TCA cycle, Krebs cycle) (module M00009, complete in this genome)]
1) Acetyl-CoA + Oxaloacetate <=> Citrate. Citrate + CoA <=> Acetyl-CoA + H2O + Oxaloacetate (R00351, EC 2.3.3.1, 2.3.3.5). Catalysed by citrate synthase: Psesu_0696, Psesu_2283; 2-methylcitrate synthase: Psesu_2281.
2) Citrate <=> Isocitrate. Citrate <=> cis-Aconitate + H2O (R01325, EC 4.2.1.3). Catalysed by aconitate hydratase 2 / 2-methylisocitrate dehydratase: Psesu_1694; aconitate hydratase A / 2-methylisocitrate dehydratase: Psesu_1697. Then: Isocitrate <=> cis-Aconitate + H2O (R01900, EC 4.2.1.3). Catalysed by aconitate hydratase 2 / 2-methylisocitrate dehydratase: Psesu_1694; aconitate hydratase A / 2-methylisocitrate dehydratase: Psesu_1697. Alternatively: Citrate <=> Isocitrate (R01324, EC 4.2.1.3). Catalysed by aconitate hydratase 2 / 2-methylisocitrate dehydratase: Psesu_1694; aconitate hydratase A / 2-methylisocitrate dehydratase: Psesu_1697.
3) Isocitrate <=> 2-Oxoglutarate. Isocitrate + NADP+ <=> Oxalosuccinate + NADPH + H+ (R01899, EC 1.1.1.42). Catalysed by isocitrate dehydrogenase: Psesu_3064. Then: Oxalosuccinate <=> 2-Oxoglutarate + CO2 (R00268, EC 1.1.1.42). Catalysed by isocitrate dehydrogenase: Psesu_3064. Alternatively: Isocitrate + NADP+ <=> 2-Oxoglutarate + CO2 + NADPH + H+ (R00267, EC 1.1.1.42). Catalysed by isocitrate dehydrogenase: Psesu_3064. Alternatively: Isocitrate + NAD+ <=> 2-Oxoglutarate + CO2 + NADH + H+ (R00709, EC 1.1.1.41). Catalysed by isocitrate dehydrogenase (NAD+): Psesu_2047.
4) 2-Oxoglutarate + Enzyme N6-(lipoyl)lysine => [Dihydrolipoyllysine-residue succinyltransferase] S-succinyldihydrolipoyllysine. 2-Oxoglutarate + Thiamin diphosphate <=> 3-Carboxy-1-hydroxypropyl-ThPP + CO2 (R00621, EC 1.2.4.2). Catalysed by 2-oxoglutarate dehydrogenase E1 component: Psesu_1784. Then: 3-Carboxy-1-hydroxypropyl-ThPP + Enzyme N6-(lipoyl)lysine <=> [Dihydrolipoyllysine-residue succinyltransferase] S-succinyldihydrolipoyllysine + Thiamin diphosphate (R03316, EC 1.2.4.2). Catalysed by 2-oxoglutarate dehydrogenase E1 component: Psesu_1784. Alternatively: 2-Oxoglutarate + Enzyme N6-(lipoyl)lysine <=> [Dihydrolipoyllysine-residue succinyltransferase] S-succinyldihydrolipoyllysine + CO2 (R01700, EC 1.2.4.2). Catalysed by 2-oxoglutarate dehydrogenase E1 component: Psesu_1784.
5) [Dihydrolipoyllysine-residue succinyltransferase] S-succinyldihydrolipoyllysine => Succinyl-CoA + Enzyme N6-(dihydrolipoyl)lysine. Succinyl-CoA + Enzyme N6-(dihydrolipoyl)lysine <=> CoA + [Dihydrolipoyllysine-residue succinyltransferase] S-succinyldihydrolipoyllysine (R02570, EC 2.3.1.61). Catalysed by 2-oxoglutarate dehydrogenase E2 component (dihydrolipoamide succinyltransferase): Psesu_1785.
6) Enzyme N6-(dihydrolipoyl)lysine <=> Enzyme N6-(lipoyl)lysine. Enzyme N6-(dihydrolipoyl)lysine + NAD+ <=> Enzyme N6-(lipoyl)lysine + NADH + H+ (R07618, EC 1.8.1.4). Catalysed by dihydrolipoyl dehydrogenase: Psesu_0311, Psesu_1786.
7) Succinyl-CoA <=> Succinate. ATP + Succinate + CoA <=> ADP + Orthophosphate + Succinyl-CoA (R00405, EC 6.2.1.5). Catalysed by succinyl-CoA synthetase alpha subunit: Psesu_0556; succinyl-CoA synthetase beta subunit: Psesu_0555. Alternatively: Succinyl-CoA + Acetate <=> Acetyl-CoA + Succinate (R10343, EC 2.8.3.18). Catalysed by succinyl-CoA:acetate CoA-transferase: Psesu_0458.
8) Succinate <=> Fumarate. Quinone + Succinate <=> Hydroquinone + Fumarate (R02164, EC 1.3.5.1). Catalysed by succinate dehydrogenase flavoprotein subunit: Psesu_1298; succinate dehydrogenase iron-sulfur subunit: Psesu_1299; succinate dehydrogenase cytochrome b subunit: Psesu_1296; succinate dehydrogenase membrane anchor subunit: Psesu_1297.
9) Fumarate <=> (S)-Malate. (S)-Malate <=> Fumarate + H2O (R01082, EC 4.2.1.2). Catalysed by fumarate hydratase, class I: Psesu_1757; fumarate hydratase, class II: Psesu_1779.
10) (S)-Malate <=> Oxaloacetate. (S)-Malate + NAD+ <=> Oxaloacetate + NADH + H+ (R00342, EC 1.1.1.37). Catalysed by malate dehydrogenase: Psesu_2303.

[Tetrahydrofolate biosynthesis, GTP => THF (module M00126, complete in this genome)]
1) GTP <=> Formamidopyrimidine nucleoside triphosphate. GTP + H2O <=> Formamidopyrimidine nucleoside triphosphate (R00428, EC 3.5.4.16). Catalysed by GTP cyclohydrolase IA: Psesu_3027; GTP cyclohydrolase IB: Psesu_1213.
2) Formamidopyrimidine nucleoside triphosphate <=> 2,5-Diaminopyrimidine nucleoside triphosphate. Formamidopyrimidine nucleoside triphosphate + H2O <=> 2,5-Diaminopyrimidine nucleoside triphosphate + Formate (R05046, EC 3.5.4.16). Catalysed by GTP cyclohydrolase IA: Psesu_3027; GTP cyclohydrolase IB: Psesu_1213.
3) 2,5-Diaminopyrimidine nucleoside triphosphate <=> 2,5-Diamino-6-(5'-triphosphoryl-3',4'-trihydroxy-2'-oxopentyl)-amino-4-oxopyrimidine (R05048, EC 3.5.4.16). Catalysed by GTP cyclohydrolase IA: Psesu_3027; GTP cyclohydrolase IB: Psesu_1213.
4) 2,5-Diamino-6-(5'-triphosphoryl-3',4'-trihydroxy-2'-oxopentyl)-amino-4-oxopyrimidine <=> 7,8-Dihydroneopterin 3'-triphosphate. 7,8-Dihydroneopterin 3'-triphosphate + H2O <=> 2,5-Diamino-6-(5'-triphosphoryl-3',4'-trihydroxy-2'-oxopentyl)-amino-4-oxopyrimidine (R04639, EC 3.5.4.16). Catalysed by GTP cyclohydrolase IA: Psesu_3027; GTP cyclohydrolase IB: Psesu_1213.
5) 7,8-Dihydroneopterin 3'-triphosphate <=> Dihydroneopterin phosphate. Reaction R04638. No gene is listed for this step.
6) Dihydroneopterin phosphate <=> 7,8-Dihydroneopterin. Reaction R04621. No gene is listed for this step.
- Alternative to steps 5-6: 7,8-Dihydroneopterin 3'-triphosphate <=> 7,8-Dihydroneopterin. 7,8-Dihydroneopterin 3'-triphosphate + 3 H2O <=> 7,8-Dihydroneopterin + 3 Orthophosphate (R04620, EC 3.1.3.1). Catalysed by alkaline phosphatase: Psesu_0781; alkaline phosphatase D: Psesu_1601.
7) 7,8-Dihydroneopterin <=> 6-(Hydroxymethyl)-7,8-dihydropterin. 7,8-Dihydroneopterin <=> Glycolaldehyde + 6-(Hydroxymethyl)-7,8-dihydropterin (R03504, EC 4.1.2.25). Catalysed by 7,8-dihydroneopterin aldolase/epimerase/oxygenase: Psesu_0196.
8) 6-(Hydroxymethyl)-7,8-dihydropterin <=> 6-Hydroxymethyl-7,8-dihydropterin diphosphate. ATP + 6-(Hydroxymethyl)-7,8-dihydropterin <=> AMP + 6-Hydroxymethyl-7,8-dihydropterin diphosphate (R03503, EC 2.7.6.3). Catalysed by 2-amino-4-hydroxy-6-hydroxymethyldihydropteridine diphosphokinase: Psesu_0201, Psesu_1050.
9) From the product of step 7: 6-(Hydroxymethyl)-7,8-dihydropterin <=> Dihydropteroate. 6-(Hydroxymethyl)-7,8-dihydropterin + 4-Aminobenzoate <=> Dihydropteroate + H2O (R03066, EC 2.5.1.15). Catalysed by dihydropteroate synthase: Psesu_0802.
10) From the product of step 8: 6-Hydroxymethyl-7,8-dihydropterin diphosphate <=> Dihydropteroate. 6-Hydroxymethyl-7,8-dihydropterin diphosphate + 4-Aminobenzoate <=> Diphosphate + Dihydropteroate (R03067, EC 2.5.1.15). Catalysed by dihydropteroate synthase: Psesu_0802.
11) Dihydropteroate <=> Dihydrofolate. ATP + Dihydropteroate + L-Glutamate <=> ADP + Orthophosphate + Dihydrofolate (R02237, EC 6.3.2.12, 6.3.2.17). Catalysed by dihydrofolate synthase / folylpolyglutamate synthase: Psesu_2261.
12) Dihydrofolate <=> Tetrahydrofolate. Tetrahydrofolate + NAD+ <=> Dihydrofolate + NADH + H+ (R00936, EC 1.5.1.3). Catalysed by dihydrofolate reductase: Psesu_0549. Alternatively: Tetrahydrofolate + NADP+ <=> Dihydrofolate + NADPH + H+ (R00939, EC 1.5.1.3). Catalysed by dihydrofolate reductase: Psesu_0549.

[De novo purine biosynthesis, PRPP + glutamine => IMP (module M00048, complete in this genome)]
1) 5-Phospho-alpha-D-ribose 1-diphosphate + L-Glutamine <=> 5-Phosphoribosylamine. 5-Phosphoribosylamine + Diphosphate + L-Glutamate <=> L-Glutamine + 5-Phospho-alpha-D-ribose 1-diphosphate + H2O (R01072, EC 2.4.2.14). Catalysed by amidophosphoribosyltransferase: Psesu_2258.
2) 5-Phosphoribosylamine <=> 5'-Phosphoribosylglycinamide. ATP + 5-Phosphoribosylamine + Glycine <=> ADP + Orthophosphate + 5'-Phosphoribosylglycinamide (R04144, EC 6.3.4.13). Catalysed by phosphoribosylamine---glycine ligase: Psesu_0400.
3) 5'-Phosphoribosylglycinamide <=> 5'-Phosphoribosyl-N-formylglycinamide. 10-Formyltetrahydrofolate + 5'-Phosphoribosylglycinamide <=> Tetrahydrofolate + 5'-Phosphoribosyl-N-formylglycinamide (R04325, EC 2.1.2.2). Catalysed by phosphoribosylglycinamide formyltransferase 1: Psesu_1076. Alternatively: Formate + ATP + 5'-Phosphoribosylglycinamide <=> ADP + Orthophosphate + 5'-Phosphoribosyl-N-formylglycinamide (R06974, EC 6.3.1.21). Catalysed by phosphoribosylglycinamide formyltransferase 2: Psesu_2134.
4) 5'-Phosphoribosyl-N-formylglycinamide <=> 2-(Formamido)-N1-(5'-phosphoribosyl)acetamidine. ATP + 5'-Phosphoribosyl-N-formylglycinamide + L-Glutamine + H2O <=> ADP + Orthophosphate + 2-(Formamido)-N1-(5'-phosphoribosyl)acetamidine + L-Glutamate (R04463, EC 6.3.5.3). Catalysed by phosphoribosylformylglycinamidine synthase: Psesu_2421.
5) 2-(Formamido)-N1-(5'-phosphoribosyl)acetamidine <=> Aminoimidazole ribotide. ATP + 2-(Formamido)-N1-(5'-phosphoribosyl)acetamidine <=> ADP + Orthophosphate + Aminoimidazole ribotide (R04208, EC 6.3.3.1). Catalysed by phosphoribosylformylglycinamidine cyclo-ligase: Psesu_1078.
6) Aminoimidazole ribotide <=> 5-Carboxyamino-1-(5-phospho-D-ribosyl)imidazole. ATP + Aminoimidazole ribotide + HCO3- <=> ADP + Orthophosphate + 5-Carboxyamino-1-(5-phospho-D-ribosyl)imidazole (R07404, EC 6.3.4.18). Catalysed by 5-(carboxyamino)imidazole ribonucleotide synthase: Psesu_0840.
7) 5-Carboxyamino-1-(5-phospho-D-ribosyl)imidazole <=> 1-(5-Phospho-D-ribosyl)-5-amino-4-imidazolecarboxylate (R07405, EC 5.4.99.18). Catalysed by 5-(carboxyamino)imidazole ribonucleotide mutase: Psesu_0839.
8) 1-(5-Phospho-D-ribosyl)-5-amino-4-imidazolecarboxylate <=> 1-(5'-Phosphoribosyl)-5-amino-4-(N-succinocarboxamide)-imidazole. ATP + 1-(5-Phospho-D-ribosyl)-5-amino-4-imidazolecarboxylate + L-Aspartate <=> ADP + Orthophosphate + 1-(5'-Phosphoribosyl)-5-amino-4-(N-succinocarboxamide)-imidazole (R04591, EC 6.3.2.6). Catalysed by phosphoribosylaminoimidazole-succinocarboxamide synthase: Psesu_2505.
9) 1-(5'-Phosphoribosyl)-5-amino-4-(N-succinocarboxamide)-imidazole <=> 1-(5'-Phosphoribosyl)-5-amino-4-imidazolecarboxamide. 1-(5'-Phosphoribosyl)-5-amino-4-(N-succinocarboxamide)-imidazole <=> Fumarate + 1-(5'-Phosphoribosyl)-5-amino-4-imidazolecarboxamide (R04559, EC 4.3.2.2). Catalysed by adenylosuccinate lyase: Psesu_1780.
10) 1-(5'-Phosphoribosyl)-5-amino-4-imidazolecarboxamide <=> 1-(5'-Phosphoribosyl)-5-formamido-4-imidazolecarboxamide. 10-Formyltetrahydrofolate + 1-(5'-Phosphoribosyl)-5-amino-4-imidazolecarboxamide <=> Tetrahydrofolate + 1-(5'-Phosphoribosyl)-5-formamido-4-imidazolecarboxamide (R04560, EC 2.1.2.3). Catalysed by phosphoribosylaminoimidazolecarboxamide formyltransferase / IMP cyclohydrolase: Psesu_0402.
11) 1-(5'-Phosphoribosyl)-5-formamido-4-imidazolecarboxamide <=> IMP. IMP + H2O <=> 1-(5'-Phosphoribosyl)-5-formamido-4-imidazolecarboxamide (R01127, EC 3.5.4.10). Catalysed by phosphoribosylaminoimidazolecarboxamide formyltransferase / IMP cyclohydrolase: Psesu_0402.

[Pentose phosphate pathway (Pentose phosphate cycle) (module M00004, complete in this genome)]
1) beta-D-Glucose 6-phosphate <=> D-Glucono-1,5-lactone 6-phosphate. beta-D-Glucose 6-phosphate + NADP+ <=> D-Glucono-1,5-lactone 6-phosphate + NADPH + H+ (R02736, EC 1.1.1.363, 1.1.1.49). Catalysed by glucose-6-phosphate 1-dehydrogenase: Psesu_1292. Alternatively: beta-D-Glucose 6-phosphate + NAD+ <=> D-Glucono-1,5-lactone 6-phosphate + NADH + H+ (R10907, EC 1.1.1.363). Catalysed by glucose-6-phosphate 1-dehydrogenase: Psesu_1292.
2) D-Glucono-1,5-lactone 6-phosphate <=> 6-Phospho-D-gluconate. D-Glucono-1,5-lactone 6-phosphate + H2O <=> 6-Phospho-D-gluconate (R02035, EC 3.1.1.31). Catalysed by 6-phosphogluconolactonase: Psesu_1290.
3) 6-Phospho-D-gluconate <=> D-Ribulose 5-phosphate. 6-Phospho-D-gluconate + NADP+ <=> D-Ribulose 5-phosphate + CO2 + NADPH + H+ (R01528, EC 1.1.1.44). Catalysed by 6-phosphogluconate dehydrogenase: Psesu_2564. Alternatively: 6-Phospho-D-gluconate + NAD+ <=> D-Ribulose 5-phosphate + CO2 + NADH + H+ (R10221, EC 1.1.1.343). Catalysed by 6-phosphogluconate dehydrogenase: Psesu_2564.
4) D-Ribulose 5-phosphate <=> D-Xylulose 5-phosphate (R01529, EC 5.1.3.1). Catalysed by ribulose-phosphate 3-epimerase: Psesu_2503.
5) From the product of step 3: D-Ribulose 5-phosphate <=> D-Ribose 5-phosphate. D-Ribose 5-phosphate <=> D-Ribulose 5-phosphate (R01056, EC 5.3.1.6). Catalysed by ribose 5-phosphate isomerase A: Psesu_2645.
6) D-Ribose 5-phosphate + D-Xylulose 5-phosphate <=> Sedoheptulose 7-phosphate + D-Glyceraldehyde 3-phosphate. Sedoheptulose 7-phosphate + D-Glyceraldehyde 3-phosphate <=> D-Ribose 5-phosphate + D-Xylulose 5-phosphate (R01641, EC 2.2.1.1). Catalysed by transketolase: Psesu_0711.
7) Sedoheptulose 7-phosphate + D-Glyceraldehyde 3-phosphate <=> D-Erythrose 4-phosphate + D-Fructose 6-phosphate (R08575, EC 2.2.1.2). Catalysed by transaldolase: Psesu_2404.
8) D-Erythrose 4-phosphate + D-Xylulose 5-phosphate <=> D-Fructose 6-phosphate + D-Glyceraldehyde 3-phosphate. D-Fructose 6-phosphate + D-Glyceraldehyde 3-phosphate <=> D-Erythrose 4-phosphate + D-Xylulose 5-phosphate (R01067, EC 2.2.1.1). Catalysed by transketolase: Psesu_0711.
9) D-Fructose 6-phosphate <=> alpha-D-Glucose 6-phosphate. alpha-D-Glucose 6-phosphate <=> D-Fructose 6-phosphate (R13199, EC 5.3.1.9). Catalysed by glucose-6-phosphate isomerase: Psesu_1054.
10) alpha-D-Glucose 6-phosphate <=> beta-D-Glucose 6-phosphate (R02739, EC 5.1.3.15, 5.3.1.9). Catalysed by glucose-6-phosphate 1-epimerase: Psesu_3023; glucose-6-phosphate isomerase: Psesu_1054.

[Heme biosynthesis, plants and bacteria, glutamate => heme (module M00121, complete in this genome)]
1) L-Glutamate <=> L-Glutamyl-tRNA(Glu). tRNA(Glu) + L-Glutamate + ATP <=> L-Glutamyl-tRNA(Glu) + Diphosphate + AMP (R05578, EC 6.1.1.17). Catalysed by glutamyl-tRNA synthetase: Psesu_2254.
2) L-Glutamyl-tRNA(Glu) <=> (S)-4-Amino-5-oxopentanoate. L-Glutamyl-tRNA(Glu) + NADPH + H+ <=> (S)-4-Amino-5-oxopentanoate + tRNA(Glu) + NADP+ (R04109, EC 1.2.1.70). Catalysed by glutamyl-tRNA reductase: Psesu_2357.
3) (S)-4-Amino-5-oxopentanoate <=> 5-Aminolevulinate. 5-Aminolevulinate <=> (S)-4-Amino-5-oxopentanoate (R02272, EC 5.4.3.8). Catalysed by glutamate-1-semialdehyde 2,1-aminomutase: Psesu_2650.
4) 5-Aminolevulinate <=> Porphobilinogen. 2 5-Aminolevulinate <=> Porphobilinogen + 2 H2O (R00036, EC 4.2.1.24). Catalysed by porphobilinogen synthase: Psesu_2830.
5) Porphobilinogen <=> Hydroxymethylbilane. 4 Porphobilinogen + H2O <=> Hydroxymethylbilane + 4 Ammonia (R00084, EC 2.5.1.61). Catalysed by hydroxymethylbilane synthase: Psesu_0244.
